One subsystem of Lactobacillus reuteri strain 105n (Tjmoutinho/Lactobacillus), a genome-scale metabolic model of Limosilactobacillus reuteri: 3 reactions and 1 gene.
The model file names no subsystems; reactions are grouped by the subsystem or pathway that their identifiers have in BiGG, VMH, KEGG or MetaCyc, so a group may be only a fragment of its pathway.

1. rxn07680, EC 1.1.1.211, 1.1.1.35
   NAD + 3-Hydroxy-OPC8-CoA <=> NADH + H+ + 3-Oxo-OPC8-CoA  (cytosol)
   Genes: 1598_._340_._peg_._1034

2. rxn07688, EC 1.1.1.211, 1.1.1.35
   NAD + 3-Hydroxy-OPC4-CoA <=> NADH + H+ + 3-Oxo-OPC4-CoA  (cytosol)
   Genes: 1598_._340_._peg_._1034

3. rxn07684, EC 1.1.1.211, 1.1.1.35
   NAD + 3-Hydroxy-OPC6-CoA <=> NADH + H+ + 3-Oxo-OPC6-CoA  (cytosol)
   Genes: 1598_._340_._peg_._1034

Subsystem: alpha-Linolenic acid metabolism